One subsystem of Lactobacillus dextrinicus DSM 20335 (Tjmoutinho/Lactobacillus), a genome-scale metabolic model of Lapidilactobacillus dextrinicus DSM 20335: 4 reactions and 4 genes.
The model file names no subsystems; reactions are grouped by the subsystem or pathway that their identifiers have in BiGG, VMH, KEGG or MetaCyc, so a group may be only a fragment of its pathway.

1. beta-Alanyl-N(pai)-methyl-L-histidine hydrolase, EC 3.4.13.20, 3.4.13.5
   H2O + Anserine <=> beta-Alanine + 1-Methylhistidine  (cytosol)
   Genes: 1423738_._3_._peg_._869

2. N-Formyl-L-aspartate amidohydrolase, EC 3.5.1.15, 3.5.1.8
   H2O + N-Formyl-L-aspartate <=> L-Aspartate + Formate  (cytosol)
   Genes: 1423738_._3_._peg_._521

3. N-Formimino-L-glutamate formiminohydrolase, EC 3.5.3.8
   L-Glutamate + Formamide => H2O + N-Formimino-L-glutamate  (cytosol)
   Genes: 1423738_._3_._peg_._877

4. 5-Formiminotetrahydrofolate:L-glutamate N-formiminotransferase, EC 2.1.2.5
   L-Glutamate + 5-Formiminotetrahydrofolate <=> Tetrahydrofolate + N-Formimino-L-glutamate  (cytosol)
   Genes: 1423738_._3_._peg_._1008

Genes: 1423738_._3_._peg_._869, 1423738_._3_._peg_._521, 1423738_._3_._peg_._877, 1423738_._3_._peg_._1008

Subsystem: Histidine metabolism